Quorum sensing - Chlamydia trachomatis RC-J(s)/122
KEGG pathway ctjs02024
Organism: Chlamydia trachomatis RC-J(s)/122 (Prokaryotes > Bacteria > Chlamydiota > Chlamydia)
Genes are placed on KEGG's reference pathway by orthology. The organism may not use every step.
Only part of this genome's gene assignments is listed here.
Class: Cellular Processes > Cellular community - prokaryotes

Quorum sensing (QS) is a regulatory system that allows bacteria to share information about cell density and adjust gene expression accordingly. All QS bacteria produce and release chemical signal molecules called autoinducers (AIs) that increase in concentration as a function of cell density. The most commonly studied AIs belong to one of the following three categories: acylated homoserine lactones, also referred to as AI-1, used by Gram-negative bacteria; peptide signals, used by Gram-positive bacteria; and AI-2, used by both Gram-negative and Gram-positive bacteria. QS can be divided into at least 4 steps: production of AIs by the bacterial cell; release of AIs, either actively or passively, into the surrounding environment; recognition of AIs by specific receptors; and leading to changes in gene regulation once they exceed a threshold concentration. The processes controlled by QS include virulence, competence, conjugation, antibiotic production, motility, sporulation, and biofilm formation.

## Genes
- CTRC122_02540: oligonucleotide transport system permease [K02034]
- secA (CTRC122_03755): preprotein translocase subunit SecA [K03070; EC 7.4.2.8]
- secE (CTRC122_01665): preprotein translocase subunit SecE [K03073]
- secG (CTRC122_01855): preprotein translocase subunit SecG [K03075]
- secY (CTRC122_02720): preprotein translocase subunit SecY [K03076]
- CTRC122_00135: signal recognition particle protein [K03106; EC 3.6.5.4]
- yajC (CTRC122_04065): preprotein translocase subunit YajC [K03210]
- CTRC122_03910: Riboflavin biosynthesis protein (diaminohydroxyphosphoribosylaminopyrimidine deaminase) [K11752; EC 3.5.4.26, 1.1.1.193]
- CTRC122_01040: oligopeptide transport system binding protein [K15580]
